Path2Models BMID000000142709: Selenocompound metabolism
Organism: Methylophaga sp. (strain JAM7)
8 reactions and 9 genes.
The model assigns no subsystems; reactions are grouped by the KEGG pathway of their KEGG reaction, so a group may be only a fragment of its pathway. Arrows are two-way because the pipeline did not curate directions.

1. Hydrogen selenide:NADP+ oxidoreductase, EC 1.8.1.2, 1.8.1.9
   2 H(+) + 3 H2O + 3 NADP(+) + hydrogen selenide <=> 5 H(+) + selenous acid + 3 NADPH  (intracellular)
   Genes: Q7C_1653

2. L-selenocysteine selenide-lyase (L-alanine-forming), EC 4.4.1.16
   H(+) + L-alanine zwitterion + an oxidized electron acceptor + hydrogen selenide <=> AH2 + L-selenocysteine zwitterion  (intracellular)
   Genes: Q7C_274

3. ATP:selenate adenylyltransferase, EC 2.7.7.4
   2 H(+) + selenic acid + ATP <=> 2 H(+) + diphosphate(3-) + adenosine 5'-phosphoselenate  (intracellular)
   Genes: Q7C_908 or Q7C_909

4. Selenomethionine:tRNAMet ligase (AMP-forming), EC 6.1.1.10
   diphosphate(3-) + AMP + Sem-tRNA(Met) <=> L-selenomethionine + ATP + tRNA(Met)  (intracellular)
   Genes: Q7C_253

5. 5-methyltetrahydropteroyltri-L-glutamate:L-selenohomocysteine Se-methyltransferase, EC 2.1.1.13, 2.1.1.14
   5 H(+) + L-selenomethionine + tetrahydropteroyltri-L-glutamate(4-) <=> 5 H(+) + selenohomocysteine + 5-methyltetrahydropteroyltri-L-glutamate(4-)  (intracellular)
   Genes: Q7C_1306 or Q7C_2003 or Q7C_2028

6. Selenocystathionine L-homocysteine-lyase (deaminating), EC 4.4.1.8
   2 H(+) + NH4(+) + pyruvate + selenohomocysteine <=> 2 H(+) + L-selenocystathionine + H2O  (intracellular)
   Genes: Q7C_1382

7. Se-methyl-L-selenocysteine methaneselenol-lyase (deaminating; pyruvate-forming), EC 4.4.1.16
   H2O + Se-methyl-L-selenocysteine zwitterion <=> NH4(+) + pyruvate + methylselenol  (intracellular)
   Genes: Q7C_274

8. methaneselenol:NADP+ oxidoreductase, EC 1.8.1.9
   2 H2O + 2 NADP(+) + methylselenol <=> 2 H(+) + Methylselenic acid + 2 NADPH  (intracellular)
   Genes: Q7C_1653